One subsystem of B2M06 (sirno/niche_expansion_data), a genome-scale metabolic model of an organism or community that the file does not name: 4 reactions and 3 genes.
The model file names no subsystems; reactions are grouped by the subsystem or pathway that their identifiers have in BiGG, VMH, KEGG or MetaCyc, so a group may be only a fragment of its pathway.

reaction | equation | compartment | EC | gene rule | PMID
DCMP deaminase | DCMP + H+ + H2O ⇌ DUMP + Ammonium | cytosol | 3.5.4.12 | SEED_fig_6666666_289159_peg_1945 | -
ITP:cytidine 5'-phosphotransferase | Cytidine + ITP → CMP + H+ + IDP | cytosol | 2.7.1.48 | SEED_fig_6666666_289159_peg_629 | -
Pyruvate kinase(5) | H+ + IDP + Phosphoenolpyruvate → ITP + Pyruvate | cytosol | 2.7.1.40 | SEED_fig_6666666_289159_peg_2582 | -
Uridine kinase (ITP:Uridine) | ITP + Uridine → H+ + IDP + UMP | cytosol | 2.7.1.48 | SEED_fig_6666666_289159_peg_629 | -

Genes: SEED_fig_6666666_289159_peg_1945, SEED_fig_6666666_289159_peg_629, SEED_fig_6666666_289159_peg_2582

Subsystem: Pyrimidine metabolism